One subsystem of Escherichia_coli_str__K-12_substr__MG1655_SEED_model (cdanielmachado/carveme_paper), a genome-scale metabolic model of Escherichia coli: 19 reactions and 17 genes.
The model file names no subsystems; reactions are grouped by the subsystem or pathway that their identifiers have in BiGG, VMH, KEGG or MetaCyc, so a group may be only a fragment of its pathway.

reaction | equation | compartment | EC | gene rule | PMID
N Acetylneuraminate pyruvate lyase N acetyl D mannosamine forming | Neu5Ac <-> Pyruvate + N-Acetyl-D-mannosamine | cytosol_0 | 2.7.1.59, 4.1.3.3, 4.2.1.66 | nanA [b3225] or nanA [b3225] | -
ATP:N-acyl-D-mannosamine 6-phosphotransferase | ATP + N-Acetyl-D-mannosamine <-> ADP + H+ + N-Acetylmannosamine 6-phosphate | cytosol_0 | 2.7.1.60 | nanK [b3222] | -
N-Acetyl-D-glucosamine 6-phosphate 2-epimerase | N-Acetyl-D-glucosamine 6-phosphate <-> N-Acetylmannosamine 6-phosphate | cytosol_0 | 5.1.3.9 | nanE [b3223] | -
ATP:L-arabinose 1-phosphotransferase | ATP + L-Arabinose <-> ADP + H+ + beta-L-Arabinose 1-phosphate | cytosol_0 | 2.7.1.46 | rhaB [b3904] | -
CDP-3,6-dideoxy-D-glucose 2-epimerase | CDPparatose <-> CDPtyvelose | cytosol_0 | 5.1.3.10 | wecB [b3786] | -
N-Acetyl-D-glucosamine 1-phosphate 1,6-phosphomutase | N-Acetyl-D-glucosamine 6-phosphate <-> N-Acetyl-D-glucosamine1-phosphate | cytosol_0 | 5.4.2.3 | deoB [b4383] | -
UTP:N-acetyl-alpha-D-glucosamine-1-phosphate uridylyltransferase | UTP + N-Acetyl-D-glucosamine1-phosphate <-> PPi + UDP-N-acetylglucosamine | cytosol_0 | 2.7.7.23 | (glmU [b3730] and glmU [b3730]) or glgC [b3430] | -
UDP-N-acetyl-D-glucosamine 2-epimerase | H2O + UDP-N-acetylglucosamine -> UDP + N-Acetyl-D-mannosamine | cytosol_0 | 3.2.1.183, 5.1.3.14 | wecB [b3786] | -
UDP-N-acetyl-D-glucosamine 4-epimerase | UDP-N-acetylglucosamine <-> UDP-N-acetyl-D-galactosamine | cytosol_0 | 5.1.3.2, 5.1.3.7 | galE [b0759] or galE [b0759] | -
UDP-N-acetyl-D-glucosamine 2-epimerase | UDP-N-acetylglucosamine <-> UDP-N-acetyl-D-mannosamine | cytosol_0 | 5.1.3.14 | wecB [b3786] | -
UDP-N-acetyl-D-mannosamine:NAD+ 1-oxidoreductase | H2O + 2 NAD + UDP-N-acetyl-D-mannosamine <-> 2 NADH + 3 H+ + UDP-N-acetyl-D-mannosaminouronate | cytosol_0 | 1.1.1.-, 1.1.1.336 | wecC [b3787] | -
Phosphoenolpyruvate UDP N acetyl D glucosamine 1 carboxyvinyl transferase | UDP-N-acetylglucosamine + Phosphoenolpyruvate <-> Phosphate + UDP-N-acetylglucosamine enolpyruvate | cytosol_0 | 2.5.1.7 | murA [b3189] | -
UDP-N-acetylmuramate:NADP+ oxidoreductase | NADP + UDP-MurNAc <-> NADPH + H+ + UDP-N-acetylglucosamine enolpyruvate | cytosol_0 | 1.1.1.158, 1.3.1.98 | murB [b3972] | -
N-Acetyl-D-glucosamine-6-phosphate amidohydrolase | H2O + N-Acetyl-D-glucosamine 6-phosphate <-> Acetate + D-Glucosamine phosphate | cytosol_0 | 3.5.1.25 | nagA [b0677] | -
D glucosamine 6 phosphate aminohydrolase ketol isomerizing | H2O + D-Glucosamine phosphate -> NH3 + D-fructose-6-phosphate | cytosol_0 | 3.5.99.6 | nagB [b0678] | -
ATP D glucosamine 6 phosphotransferase | ATP + GLUM <-> ADP + H+ + D-Glucosamine phosphate | cytosol_0 | 2.7.1.1, 2.7.1.8 | psuK [b2166] | -
D-Glucosamine 1-phosphate 1,6-phosphomutase | D-Glucosamine1-phosphate <-> D-Glucosamine phosphate | cytosol_0 | 5.4.2.10 | glmM [b3176] | -
UDP glucose 4 6 hydro lyase UDP 4 dehydro 6 deoxy D glucose forming | UDP-glucose <-> H2O + UDP-4-oxo-6-deoxy-D-glucose | cytosol_0 | 4.2.1.76 | uxuA [b4322] | -
Acetyl-CoA:D-glucosamine-1-phosphate N-acetyltransferase | Acetyl-CoA + D-Glucosamine1-phosphate -> CoA + H+ + N-Acetyl-D-glucosamine1-phosphate | cytosol_0 | 2.3.1.157 | glmU [b3730] and glmU [b3730] | -

Genes: nanA, rhaB, wecB, galE, deoB, nagA, wecC, nanK, nagB, uxuA, psuK, nanE, murB, murA, glmU, glmM, glgC

Subsystem: Amino sugar and nucleotide sugar metabolism